Oxidative Phosphorylation in an organism or community that the file does not name
Subsystem of SRR9220004.asm1 (Gibbons-Lab/2021_microbiome_course_data), a genome-scale metabolic model of an organism or community that the file does not name. It holds 12 reactions and 15 genes.
The model file names no subsystems; reactions are grouped by the subsystem or pathway that their identifiers have in BiGG, VMH, KEGG or MetaCyc, so a group may be only a fragment of its pathway.

reaction | equation | compartment | EC | gene rule | PMID
ATPS4rpp: ATP synthase (four protons for one ATP) (periplasm) | ADP [cytosol] + 4 H+ [periplasm] + Phosphate [cytosol] <=> ATP [cytosol] + H2O [cytosol] + 3 H+ [cytosol] | several | 3.6.3.14 | k141_29_77 and k141_29_78 and k141_29_79 | -
CA2abc: Calcium transport via ABC system | ATP [cytosol] + Calcium [extracellular space] + H2O [cytosol] => ADP [cytosol] + Calcium [cytosol] + H+ [cytosol] + Phosphate [cytosol] | several | 3.6.3.8 | k141_14_2 | -
HYD3pp: Hydrogenase (Demethylmenaquinone-8: 2 protons) (periplasm) | 2-Demethylmenaquinone 8 [cytosol] + Hydrogen [cytosol] + 2 H+ [cytosol] => 2-Demethylmenaquinol 8 [cytosol] + 2 H+ [periplasm] | several | 1.18.99.1 | - | -
NADPHQR3: NADPH Quinone Reductase (Menaquinone-8) | H+ + Menaquinone 8 + NADPH => Menaquinol 8 + NADP+ | cytosol | - | k141_16_154 | -
NADTRHD: NAD transhydrogenase | NAD+ + NADPH => NADH + NADP+ | cytosol | 1.6.1.1, 1.6.1.2, 1.6.1.3 | k141_16_122 or (k141_16_122 and k141_16_124) or (k141_16_122 and k141_16_123 and k141_16_124) | -
PPK: Polyphosphate kinase | ATP + Phosphate => ADP + Diphosphate | cytosol | - | k141_18_187 or k141_38_47 | -
PPK2: Polyphosphate kinase | ATP + Diphosphate => ADP + Inorganic triphosphate | cytosol | - | k141_18_187 or k141_38_47 | -
SUCD4: Succinate dehyrdogenase | FADH2 + Ubiquinone-8 => FAD + Ubiquinol-8 | cytosol | - | k141_38_36 and k141_38_37 | -
SUCDi: Succinate dehydrogenase (irreversible) | Ubiquinone-8 + Succinate => Fumarate + Ubiquinol-8 | cytosol | - | k141_38_36 or (k141_38_36 and k141_38_37) | -
TETDHpp3: Tetrathionate Dehydrogenase ubiquinone 8  periplasm | Ubiquinol-8 [cytosol] + Tetrathionate [periplasm] => 2 H+ [periplasm] + Ubiquinone-8 [cytosol] + 2 Thiosulfate [periplasm] | several | - | - | -
THD2pp: NAD(P) transhydrogenase (periplasm) | 2 H+ [periplasm] + NADH [cytosol] + NADP+ [cytosol] => 2 H+ [cytosol] + NAD+ [cytosol] + NADPH [cytosol] | several | 1.6.1.1 | k141_16_122 and k141_16_124 | -
TRDR: Thioredoxin reductase (NADPH) | H+ + NADPH + Oxidized thioredoxin => NADP+ + Reduced thioredoxin | cytosol | 1.6.4.5, 1.8.1.9 | k141_14_45 or k141_18_26 or k141_4_44 or (k141_18_26 and k141_4_44) | -